# Cysteine and methionine metabolism - Wolbachia endosymbiont of Liriomyza huidobrensis wLhui
KEGG pathway wenl00270
Organism: Wolbachia endosymbiont of Liriomyza huidobrensis wLhui (Prokaryotes > Bacteria > Alphaproteobacteria > Rickettsiales)
Genes are placed on KEGG's reference pathway by orthology. The organism may not use every step.
Only part of this genome's gene assignments is listed here.
Class: Metabolism > Amino acid metabolism

Reactions:
* L-Methionine => S-Adenosyl-L-methionine. Orthophosphate + Diphosphate + S-Adenosyl-L-methionine <=> ATP + L-Methionine + H2O (R00177, EC 2.5.1.6). Catalysed by S-adenosylmethionine synthetase: metK (ACFDSB_05735).
* (S)-2-Aminobutanoate => gamma-L-Glutamyl-L-2-aminobutyrate. ATP + L-Glutamate + (S)-2-Aminobutanoate <=> ADP + Orthophosphate + gamma-L-Glutamyl-L-2-aminobutyrate (R10993, EC 6.3.2.2). Catalysed by glutamate---cysteine ligase: gshA (ACFDSB_04355).
